acetylene degradation in an organism or community that the file does not name
Subsystem of GCA_900106755.1 (dienerlab/2026_strain_course), a genome-scale metabolic model of an organism or community that the file does not name. It holds 23 reactions and 6 genes.

1. ATP:acetate phosphotransferase, EC 2.7.2.1
   ATP + Acetate ⇌ ADP + Acetylphosphate  (cytosol)
   Genes: FNNN01000009_1_44 or FNNN01000012_1_77

2. acetyl-CoA:phosphate acetyltransferase, EC 2.3.1.8
   Phosphate + Acetyl-CoA ⇌ CoA + Acetylphosphate  (cytosol)
   Genes: FNNN01000009_1_45

3. Ethanol:NAD+ oxidoreductase, EC 1.1.1.1
   NAD + Ethanol ⇌ H+ + NADH + Acetaldehyde  (cytosol)
   Genes: FNNN01000042_1_20

4. acetaldehyde:NAD+ oxidoreductase (CoA-acetylating), EC 1.2.1.10
   NAD + CoA + Acetaldehyde ⇌ H+ + NADH + Acetyl-CoA  (cytosol)

5. Glycerol:NAD+ oxidoreductase, EC 1.1.1.21
   NAD + Glycerol ⇌ H+ + NADH + D-Glyceraldehyde  (cytosol)
   Genes: FNNN01000006_1_124 or FNNN01000020_1_7 or FNNN01000042_1_20

6. butanal:NAD+ oxidoreductase (CoA-acylating), EC 1.2.1.10
   NAD + CoA + Butanal ⇌ H+ + NADH + Butyryl-CoA  (cytosol)

7. ATP:propanoate phosphotransferase, EC 2.7.2.15, 2.7.2.1
   ATP + Propionate ⇌ ADP + Propionyl phosphate  (cytosol)
   Genes: FNNN01000009_1_44 or FNNN01000012_1_77

8. Retinol:NAD+ oxidoreductase, EC 1.1.1.1
   NAD + Retinol ⇌ H+ + NADH + Retinal  (cytosol)
   Genes: FNNN01000042_1_20

9. (R)-Mevalonate:NAD+ oxidoreductase, EC 1.1.1.1
   NADH + Mevaldate → NAD + Mevalonic acid  (cytosol)
   Genes: FNNN01000042_1_20

10. Propane-1,3-diol:NAD+ 1-oxidoreductase, EC 1.1.1.1
   H+ + NADH + Propanal ⇌ NAD + Optal  (cytosol)
   Genes: FNNN01000042_1_20

11. Phenylethylalcohol:NAD+ oxidoreductase, EC 1.1.1.1
   NAD + 2-phenylethanol ⇌ H+ + NADH + alpha-Tolualdehyde  (cytosol)
   Genes: FNNN01000042_1_20

12. 4-Hydroxyphenylethanol:NAD+ oxidoreductase, EC 1.1.1.1
   NAD + Tyrosol ⇌ H+ + NADH + 4-Hydroxyphenylacetaldehyde  (cytosol)
   Genes: FNNN01000042_1_20

13. rxn03282, EC 1.1.1.1
   NAD + 5beta-Cholestane-3alpha,7alpha,26-triol ⇌ H+ + NADH + 3alpha,7alpha-Dihydroxy-5beta-cholestan-26-al  (cytosol)
   Genes: FNNN01000042_1_20

14. 3,4-Dihydroxyphenylethyleneglycol:NAD+ oxidoreductase, EC 1.1.1.1
   NAD + 3,4-Dihydroxyphenylethyleneglycol ⇌ H+ + NADH + 3,4-Dihydroxymandelaldehyde  (cytosol)
   Genes: FNNN01000042_1_20

15. 3-Methylbutanol:NAD(P) oxidoreductase, EC 1.1.1.1
   NAD + Isoamyl alcohol ⇌ H+ + NADH + 3-Methylbutanal  (cytosol)
   Genes: FNNN01000042_1_20

16. 1-hydroxymethylnaphthalene:NAD+ oxidoreductase, EC 1.1.1.1
   NAD + 1-Naphthalenemethanol ⇌ H+ + NADH + 1-Naphthaldehyde  (cytosol)
   Genes: FNNN01000042_1_20

17. (2-naphthyl)methanol:NAD+ oxidoreductase, EC 1.1.1.1
   NAD + (2-Naphthyl)methanol ⇌ H+ + NADH + 2-Naphthaldehyde  (cytosol)
   Genes: FNNN01000042_1_20

18. Trichloroethanol:NAD+ oxidoreductase, EC 1.1.1.1
   H+ + NADH + Chloral hydrate → H2O + NAD + Trichloroethanol  (cytosol)
   Genes: FNNN01000042_1_20

19. alcophosphamide:NAD+ oxidoreductase, EC 1.1.1.1
   H+ + NADH + Aldophosphamide ⇌ NAD + Alcophosphamide  (cytosol)
   Genes: FNNN01000042_1_20

20. 2-phenyl-1,3-propanediol monocarbamate:NAD+ oxidoreductase, EC 1.1.1.1
   NAD + 2-Phenyl-1,3-propanediol monocarbamate ⇌ H+ + NADH + 3-Carbamoyl-2-phenylpropionaldehyde  (cytosol)
   Genes: FNNN01000042_1_20

21. 4-hydroxy-5-phenyltetrahydro-1,3-oxazin-2-one:NAD+ oxidoreductase, EC 1.1.1.1
   NAD + 4-Hydroxy-5-phenyltetrahydro-1,3-oxazin-2-one ⇌ H+ + NADH + 5-Phenyl-1,3-oxazinane-2,4-dione  (cytosol)
   Genes: FNNN01000042_1_20

22. trans-3-Chloro-2-propene-1-ol:NAD+ oxidoreductase, EC 1.1.1.1
   NAD + trans-3-Chloro-2-propene-1-ol ⇌ H+ + NADH + 3-Chloroallyl aldehyde  (cytosol)
   Genes: FNNN01000042_1_20

23. cis-3-Chloro-2-propene-1-ol:NAD+ oxidoreductase, EC 1.1.1.1
   NAD + cis-3-Chloro-2-propene-1-ol ⇌ H+ + NADH + cis-3-Chloroallyl aldehyde  (cytosol)
   Genes: FNNN01000042_1_20

Genes: FNNN01000009_1_45, FNNN01000009_1_44, FNNN01000012_1_77, FNNN01000042_1_20, FNNN01000006_1_124, FNNN01000020_1_7